One subsystem of iMF217_v2 (mfondi/CDKL5_recombinant_production), a genome-scale metabolic model of an organism or community that the file does not name: 9 reactions and 9 genes.
The model file names no subsystems; reactions are grouped by the subsystem or pathway that their identifiers have in BiGG, VMH, KEGG or MetaCyc, so a group may be only a fragment of its pathway.

1. GTP 7,8-8,9-dihydrolase (pyrophosphate-forming), EC 3.5.4.25
   3 H2O + GTP → PPi + Formate + H+ + 2,5-Diamino-6-(5'-phosphoribosylamino)-4-pyrimidineone  (cytosol)
   Genes: PSHA_RS02585 and PSHA_RS11685
   Note: KEGG_RID:R00425
PROTEIN_CLASS:3.5.4.25

2. 2,5-Diamino-6-hydroxy-4-(5-phosphoribosylamino)-pyrimidine, EC 3.5.4.26
   H2O + H+ + 2,5-Diamino-6-(5'-phosphoribosylamino)-4-pyrimidineone → NH3 + 5-Amino-6--5-phosphoribosylaminouracil  (cytosol)
   Genes: PSHA_RS11695
   Note: KEGG_RID:R03459

3. 5-amino-6-(5-phosphoribitylamino)uracil:NADP+ 1'-oxidoreductase, EC 1.1.1.193
   NADP + 5-Amino-6--5-phosphoribitylaminouracil ⇌ NADPH + H+ + 5-Amino-6--5-phosphoribosylaminouracil  (cytosol)
   Genes: PSHA_RS11695
   Note: KEGG_RID:R03458

4. 3,4-Dihydroxy-2-butanone 4-phosphate synthase, EC 4.1.99.12
   D-Ribulose5-phosphate → Formate + H+ + 3-4-dihydroxy-2-butanone4-phosphate  (cytosol)
   Genes: (PSHA_RS06085 and PSHA_RS02585 and PSHA_RS11685) or (PSHA_RS06085 and PSHA_RS02585 and PSHA_RS11685)
   Note: KEGG_RID:R07281

5. 6,7-Dimethyl-8-(1-D-ribityl)lumazine:6,7-dimethyl-8-(1-D-ribityl), EC 2.5.1.78
   4--1-D-Ribitylamino-5-aminouracil + 3-4-dihydroxy-2-butanone4-phosphate ⇌ 2 H2O + Phosphate + H+ + 6-7-Dimethyl-8--1-D-ribityllumazine  (cytosol)
   Genes: PSHA_RS11680
   Note: KEGG_RID:R04457

6. 6,7-Dimethyl-8-(1-D-ribityl)lumazine:6,7-dimethyl-8-(1-D-ribityl), EC 2.5.1.9
   2 6-7-Dimethyl-8--1-D-ribityllumazine → Riboflavin + 4--1-D-Ribitylamino-5-aminouracil  (cytosol)
   Genes: PSHA_RS08505 or PSHA_RS11690
   Note: KEGG_RID:R00066

7. ATP:riboflavin 5'-phosphotransferase, EC 2.7.1.26
   ATP + Riboflavin ⇌ ADP + FMN  (cytosol)
   Genes: PSHA_RS04475
   Note: KEGG_RID:R00549

8. ATP:FMN adenylyltransferase, EC 2.7.7.2
   ATP + FMN → PPi + FAD  (cytosol)
   Genes: PSHA_RS04475
   Note: KEGG_RID:R00161

9. pyrimidine phosphatase, EC 3.1.3.-, 3.1.3.104
   H2O + 5-Amino-6--5-phosphoribitylaminouracil → Phosphate + H+ + 4--1-D-Ribitylamino-5-aminouracil  (cytosol)
   Genes: AUTOCOMPLETION
   Note: KEGG_RID:R07280
PROTEIN_CLASS:3.1.3.-

Genes: PSHA_RS08505, PSHA_RS11690, PSHA_RS02585, PSHA_RS11685, PSHA_RS11680, PSHA_RS06085, PSHA_RS11695, PSHA_RS04475, AUTOCOMPLETION

Subsystem: Riboflavin metabolism